EMBL GEMs Mycoplasma canadense HAZ360 1: Pyruvate metabolism
Organism: Mycoplasma canadense HAZ360 1
4 reactions and 2 genes.
The model file names no subsystems; reactions are grouped by the subsystem or pathway that their identifiers have in BiGG, VMH, KEGG or MetaCyc, so a group may be only a fragment of its pathway.

- Acetate + ATP <=> Acetyl phosphate + ADP in the cytosol. Acetate kinase (EC 2.7.2.15), encoded by WP_045433638.1.
- CoA + Pyruvate => Acetyl-CoA + Formate in the cytosol. Pyruvate formate lyase (EC 2.3.1.54), no gene assigned.
- Acetaldehyde + H+ + NADH => Ethanol + NAD+ in the cytosol. Alcohol dehydrogenase  reverse rxn  acetaldehyde   ethanol (EC 1.1.1.71), encoded by WP_045434353.1.
- Ethanol + NAD+ <=> Acetaldehyde + H+ + NADH in the cytosol. Alcohol dehydrogenase (ethanol) (EC 1.1.1.71), encoded by WP_045434353.1.